Biotin metabolism in Enterococcus cecorum DSM 20682 = ATCC 43198
Subsystem of AGORA 1.03 Enterococcus cecorum DSM 20682 = ATCC 43198, a genome-scale metabolic model of Enterococcus cecorum DSM 20682 = ATCC 43198. It holds 4 reactions and 5 genes.

1. biotin-[acetyl-CoA-carboxylase] ligase, irreversible
   Biotinyl-5-AMP + Diphosphate → ATP + Biotin + H+  (cytosol)
   Genes: g.29600.CDS.76

2. biotin-carboxyl-carrier-protein:carbon-dioxide ligase (ADP-forming)
   Holocarboxylase (biotin covalent bound to Lys residue of apoC) + ATP + Bicarbonate → ADP + Carboxybiotin-carboxyl-carrier protein + H+ + phosphate  (cytosol)
   Genes: g.29600.CDS.2194 and g.29600.CDS.76 and g.29600.CDS.76 and g.29600.CDS.2012

3. dethiobiotin synthase, EC 6.3.3.3
   ATP + CO2 + 7,8-Diaminononanoate → ADP + Dethiobiotin + 3 H+ + phosphate  (cytosol)
   Genes: 1121864.3.peg.2289

4. Biotin synthase, EC 2.8.1.6
   S-Adenosyl-L-methionine + Dethiobiotin + Sulfur → Biotin + 5-Deoxyadenosine + H+ + L-methionine  (cytosol)
   Genes: 1121864.3.peg.2290